One subsystem of Gut microbiome atlas model msp_0134, a genome-scale metabolic model of Megamonas funiformis == rupellensis (metagenomic species pangenome msp_0134): 5 reactions.
The model file names no subsystems; reactions are grouped by the subsystem or pathway that their identifiers have in BiGG, VMH, KEGG or MetaCyc, so a group may be only a fragment of its pathway.

reaction | equation | compartment | EC | gene rule | PMID
Selenomethionine methanethiol-lyase (deaminating) | H2O + Selenomethionine <-> NH3 + 2-Oxobutyrate + Methaneselenol | cytosol | 4.4.1.11 | - | -
ATP:sulfate adenylyltransferase | ATP + Selenate <-> PPi + Adenylylselenate | cytosol | 2.7.7.4 | - | -
Selenocystathionine L-homocysteine-lyase (deaminating) | H2O + Selenocystathionine -> NH3 + Pyruvate + Selenohomocysteine | cytosol | 4.4.1.8 | - | -
Hydrogen selenide:NADP+ oxidoreductase | 3 NADPH + 3 H+ + Selenite -> 3 H2O + 3 NADP + Selenide | cytosol | 1.8.1.- | - | -
ATP:selenide, water phosphotransferase | H2O + ATP + Selenide <-> Phosphate + AMP + 2 H+ + Selenophosphate | cytosol | 2.7.9.3 | - | -

Subsystem: Selenocompound metabolism